AGORA2 Fusobacterium necrophorum subsp funduliforme 1 1 36S: Nucleotide salvage pathway
Organism: Fusobacterium necrophorum subsp funduliforme 1 1 36S
4 reactions and 3 genes.

1. Adenine Phosphoribosyltransferase, EC 2.4.2.7, 2.4.2.8
   Adenine + 5-Phospho-alpha-D-ribose 1-diphosphate -> AMP + Diphosphate  (cytosol)
   Genes: Fusobacterium_necrophorum_subsp_funduliforme_1_1_36S__.RAST.CDS.2194

2. Guanine Phosphoribosyltransferase, EC 2.4.2.22, 2.4.2.7, 2.4.2.8
   Guanine + 5-Phospho-alpha-D-ribose 1-diphosphate -> GMP + Diphosphate  (cytosol)
   Genes: Fusobacterium_necrophorum_subsp_funduliforme_1_1_36S__.RAST.CDS.2094

3. Hypoxanthine Phosphoribosyltransferase (Hypoxanthine), EC 2.4.2.8
   Hypoxanthine + 5-Phospho-alpha-D-ribose 1-diphosphate -> IMP + Diphosphate  (cytosol)
   Genes: Fusobacterium_necrophorum_subsp_funduliforme_1_1_36S__.RAST.CDS.2094

4. uracil phosphoribosyltransferase, EC 2.4.2.9
   5-Phospho-alpha-D-ribose 1-diphosphate + uracil -> Diphosphate + UMP  (cytosol)
   Genes: Fusobacterium_necrophorum_subsp_funduliforme_1_1_36S__.RAST.CDS.694 and unknown gene